Phosphatidylcholine Biosynthesis PC(18:4(6Z,9Z,12Z,15Z)/18:1(11Z)) (SMP0014540, PW015411)

Organism: Homo sapiens
Category: Metabolite Pathway / Metabolic

Summary
Phosphatidylcholines (PC) are a class of phospholipids that incorporate a phosphocholine headgroup into a diacylglycerol backbone. They are the most abundant phospholipid in eukaryotic cell membranes and has both structural and signalling roles. In eukaryotes, there exist two phosphatidylcholine biosynthesis pathways: the Kennedy pathway and the methylation pathway. The Kennedy pathway begins with the direct phosphorylation of free choline into phosphocholine followed by conversion into CDP-choline and subsequently phosphatidylcholine. It is the major synthesis route in animals. The methylation pathway involves the 3 successive methylations of phosphatidylethanolamine to form phosphatidylcholine. The first reaction of the Kennedy pathway involves the cytosol-localized enzyme choline/ethanolamine kinase catalyzing the conversion of choline into phosphocholine. Second, choline-phosphate cytidylyltransferase, localized to the endoplasmic reticulum membrane, catalyzes the conversion of phosphocholine to CDP-choline. Last, choline/ethanolaminephosphotransferase catalyzes phosphatidylcholine biosynthesis from CDP-choline. It requires either magnesium or manganese ions as cofactors. A parallel Kennedy pathway forms phosphatidylethanolamine from ethanolamine - the only difference being a different enzyme, ethanolamine-phosphate cytidylyltransferase, catalyzing the second step. Phosphatidylethanolamine is also synthesized from phosphatidylserine in the mitochondrial membrane by phosphatidylserine decarboxylase. Phosphatidylethanolamine funnels into the methylation pathway in which phosphatidylethanolamine N-methyltransferase (PEMT) then catalyzes three sequential N-methylation steps to convert phosphatidylethanolamine to phosphatidylcholine. PEMT uses S-adenosyl-L-methionine as a methyl donor.

Reactions
1. PS(18:4(6Z,9Z,12Z,15Z)/18:1(11Z)) => PE(18:4(6Z,9Z,12Z,15Z)/18:1(11Z)) + Carbon dioxide; enzyme: Phosphatidylserine decarboxylase proenzyme (PISD)
2. PE(18:4(6Z,9Z,12Z,15Z)/18:1(11Z)) + S-Adenosylmethionine => S-Adenosylhomocysteine + PE-NMe(18:4(6Z,9Z,12Z,15Z)/18:1(11Z)); enzyme: Phosphatidylethanolamine N-methyltransferase (PEMT)
3. PE-NMe(18:4(6Z,9Z,12Z,15Z)/18:1(11Z)) + S-Adenosylmethionine => PE-NMe2(18:4(6Z,9Z,12Z,15Z)/18:1(11Z)) + S-Adenosylhomocysteine; enzyme: Phosphatidylethanolamine N-methyltransferase (PEMT); EC 2.1.1.71
4. PE-NMe2(18:4(6Z,9Z,12Z,15Z)/18:1(11Z)) + S-Adenosylmethionine => S-Adenosylhomocysteine + PC(18:4(6Z,9Z,12Z,15Z)/18:1(11Z)); enzyme: Phosphatidylethanolamine N-methyltransferase (PEMT); EC 2.1.1.71
5. Ethanolamine + Adenosine triphosphate => Adenosine diphosphate + Hydrogen Ion + O-Phosphoethanolamine; enzyme: Choline kinase alpha (CHKA); EC 2.7.1.82
6. Cytidine triphosphate + O-Phosphoethanolamine => CDP-Ethanolamine + Pyrophosphate; enzyme: Ethanolamine-phosphate cytidylyltransferase (PCYT2); EC 2.7.7.14
7. CDP-Ethanolamine + DG(18:4(6Z,9Z,12Z,15Z)/18:1(11Z)/0:0) => Cytidine monophosphate + PE(18:4(6Z,9Z,12Z,15Z)/18:1(11Z)); enzyme: Choline/ethanolaminephosphotransferase 1 (CEPT1)
8. Choline + Adenosine triphosphate => Adenosine diphosphate + Phosphorylcholine; enzyme: Choline kinase alpha (CHKA)
9. Cytidine triphosphate + Phosphorylcholine => CDP-Choline + Pyrophosphate; enzyme: Choline-phosphate cytidylyltransferase A (PCYT1A); EC 2.7.7.15
10. DG(18:4(6Z,9Z,12Z,15Z)/18:1(11Z)/0:0) + CDP-Choline => Cytidine monophosphate + Hydrogen Ion + PC(18:4(6Z,9Z,12Z,15Z)/18:1(11Z)); enzyme: Choline/ethanolaminephosphotransferase 1 (CEPT1)

Proteins
Phosphatidylethanolamine N-methyltransferase (PEMT, Q9UBM1); Phosphatidylserine decarboxylase proenzyme (PISD, Q9UG56); Ethanolamine-phosphate cytidylyltransferase (PCYT2, Q99447); Choline/ethanolaminephosphotransferase 1 (CEPT1, Q9Y6K0); Choline kinase alpha (CHKA, P35790); Choline-phosphate cytidylyltransferase A (PCYT1A, P49585)

Metabolites
Adenosine diphosphate; Adenosine triphosphate; CDP-Choline; CDP-Ethanolamine; Carbon dioxide; Choline; Cytidine monophosphate; Cytidine triphosphate; DG(18:4(6Z,9Z,12Z,15Z)/18:1(11Z)/0:0); Ethanolamine; Hydrogen Ion; O-Phosphoethanolamine; PC(18:4(6Z,9Z,12Z,15Z)/18:1(11Z)); PE(18:4(6Z,9Z,12Z,15Z)/18:1(11Z)); PE-NMe(18:4(6Z,9Z,12Z,15Z)/18:1(11Z)); PE-NMe2(18:4(6Z,9Z,12Z,15Z)/18:1(11Z)); PS(18:4(6Z,9Z,12Z,15Z)/18:1(11Z)); Phosphorylcholine; Pyrophosphate; S-Adenosylhomocysteine; S-Adenosylmethionine

References
PMID 19915674, PMID 22791820, PMID 10893425, PMID 24387990, PMID 24387991, PMID 7918629, PMID 9083101, PMID 14702039